Pentose phosphate pathway - Methanothermobacter sp. CaT2
KEGG pathway metc00030
Organism: Methanothermobacter sp. CaT2 (Prokaryotes > Archaea > Methanobacteriota > Methanothermobacter)
Genes are placed on KEGG's reference pathway by orthology. The organism may not use every step.
Class: Metabolism > Carbohydrate metabolism

Pentose phosphate pathway, archaea, fructose-6P => ribose-5P (module M00580, complete in this genome):
Step 1: D-Fructose 6-phosphate <=> D-arabino-Hex-3-ulose 6-phosphate. D-arabino-Hex-3-ulose 6-phosphate <=> D-Fructose 6-phosphate (R05339, EC 5.3.1.27). Catalysed by 6-phospho-3-hexuloisomerase: MTCT_0212, MTCT_1411.
Step 2: D-arabino-Hex-3-ulose 6-phosphate <=> D-Ribulose 5-phosphate. D-Ribulose 5-phosphate + Formaldehyde <=> D-arabino-Hex-3-ulose 6-phosphate (R05338, EC 4.1.2.43). Catalysed by 3-hexulose-6-phosphate synthase: MTCT_0805; bifunctional enzyme Fae/Hps: MTCT_1339.
Step 3: D-Ribulose 5-phosphate <=> D-Ribose 5-phosphate. D-Ribose 5-phosphate <=> D-Ribulose 5-phosphate (R01056, EC 5.3.1.6). Catalysed by ribose 5-phosphate isomerase A: MTCT_0532.

Further reactions:
- D-Fructose 1,6-bisphosphate <=> D-Glyceraldehyde 3-phosphate. D-Fructose 1,6-bisphosphate <=> Glycerone phosphate + D-Glyceraldehyde 3-phosphate (R01068, EC 4.1.2.13). Catalysed by fructose 1,6-bisphosphate aldolase/phosphatase: MTCT_1539; fructose-bisphosphate aldolase / 2-amino-3,7-dideoxy-D-threo-hept-6-ulosonate synthase: MTCT_0503.
- D-Ribose 5-phosphate <=> 5-Phospho-alpha-D-ribose 1-diphosphate. ATP + D-Ribose 5-phosphate <=> AMP + 5-Phospho-alpha-D-ribose 1-diphosphate (R01049, EC 2.7.6.1). Catalysed by ribose-phosphate pyrophosphokinase: MTCT_0702.
- D-Fructose 1,6-bisphosphate => D-Fructose 6-phosphate. D-Fructose 1,6-bisphosphate + H2O <=> D-Fructose 6-phosphate + Orthophosphate (R00762, EC 3.1.3.11). Catalysed by fructose 1,6-bisphosphate aldolase/phosphatase: MTCT_1539.
- alpha-D-Ribose 1-phosphate <=> D-Ribose 5-phosphate (R01057, EC 5.4.2.2). Catalysed by phosphomannomutase / phosphoglucomutase: MTCT_1443.
- 2-Deoxy-D-ribose 5-phosphate <=> D-Glyceraldehyde 3-phosphate. 2-Deoxy-D-ribose 5-phosphate <=> D-Glyceraldehyde 3-phosphate + Acetaldehyde (R01066, EC 4.1.2.4). Catalysed by deoxyribose-phosphate aldolase: MTCT_0734.

Modules complete in this genome:
- PRPP biosynthesis, ribose-5P => PRPP (M00005)
- Pentose phosphate pathway, archaea, fructose-6P => ribose-5P (M00580)
